AGORA2 Helicobacter pylori NQ315: Inositol phosphate metabolism
Organism: Helicobacter pylori NQ315
3 reactions and 4 genes.
Reactions are grouped by the subsystem they have in other AGORA2 strains.

1. Inositol-1, 4, 5-Trisphosphate 3-Kinase (MI145PK)
   ATP + 1D-myo-inositol 1,4,5-trisphosphate(6-) → ADP + H+ + 1D-myo-inositol 1,3,4,5-tetrakisphosphate(8-)  (cytoplasm)
   Genes: WP_000833895.1 or HPNQ315_RS04660

2. myo-Inositol-hexakisphosphate 6-phosphohydrolase (MINOHPPH)
   H2O + myo-inositol hexakisphosphate(12-) ⇌ myo-inositol 1,3,4,5,6-pentakisphosphate(10-) + phosphate  (cytoplasm)
   Genes: HPNQ315_RS04860

3. ATP:1-phosphatidyl-1D-myo-inositol-4-phosphate 5-phosphotransferase (PMIPPT)
   ATP + 1-phosphatidyl-1D-myo-inositol 4-phosphate(3-) ⇌ ADP + H+ + phosphatidylinositol 4,5-bisphosphate  (cytoplasm)
   Genes: WP_001164285.1

Genes: WP_000833895.1, HPNQ315_RS04660, HPNQ315_RS04860, WP_001164285.1